Genome-scale model of Yarrowia lipolytica W29 (yhong075-sketch/iyali26_gem): Pantothenate and CoA biosynthesis
Organism: Yarrowia lipolytica
12 reactions and 10 genes.

1. 3-methyl-2-oxobutanoate hydroxymethyltransferase, EC 2.1.2.11
   H2O + 3-methyl-2-oxobutanoate + 5,10-methylenetetrahydrofolate => 2-dehydropantoate + THF  (mitochondria)
   Genes: YALI1_B24638g

2. acetohydroxy acid isomeroreductase, EC 1.1.1.86
   2 H+_p+1 + 2-acetyllactic acid + NADPH => (R)-2,3-dihydroxy-3-methylbutanoate + NADP(+)_C21H28N7O17P3  (mitochondria)
   Genes: YALI1_D03952g

3. dephospho-CoA kinase, EC 2.7.1.24
   ATP + 3'-dephospho-CoA + 2 H+_p+1 => CoA + ADP  (mitochondria)
   Genes: YALI1_F13202g

4. ATP:pantothenate 4'-phosphotransferase, EC 2.7.1.33
   ATP + pantetheine => ADP + pantetheine 4'-phosphate  (cytoplasm)
   Genes: YALI1_D33780g

5. pantetheine-phosphate adenylyltransferase, EC 2.7.7.3
   ATP + pantetheine 4'-phosphate => 2 H+_p+1 + diphosphate + 3'-dephospho-CoA  (cytoplasm)
   Genes: YALI1_D24649g

6. 2-dehydropantoate 2-reductase, EC 1.1.1.169
   H+_p+1 + NADPH + 2-dehydropantoate => NADP(+)_C21H28N7O17P3 + (R)-pantoate  (cytoplasm)
   Genes: YALI1_F27761g

7. pantothenate synthase, EC 6.3.2.1
   (R)-pantoate + ATP + beta-alanine => AMP + diphosphate + (R)-pantothenate  (cytoplasm)
   Genes: YALI1_B08123g

8. pantothenate kinase, EC 2.7.1.33
   ATP + (R)-pantothenate => ADP + (R)-4'-phosphopantothenic acid  (cytoplasm)
   Genes: YALI1_D33780g

9. phosphopantothenate-cysteine ligase, EC 6.3.2.5
   CTP + L-cysteine + (R)-4'-phosphopantothenic acid => 3 H+_p+1 + CMP + diphosphate + N-[(R)-4-phosphonopantothenoyl]-L-cysteine  (cytoplasm)
   Genes: YALI1_C09380g

10. phosphopantothenoylcysteine decarboxylase, EC 4.1.1.36
   3 H+_p+1 + N-[(R)-4-phosphonopantothenoyl]-L-cysteine => CO2 + pantetheine 4'-phosphate  (cytoplasm)
   Genes: COBRAProtein572 and YALI1_C08173g

11. dephospho-CoA kinase, EC 2.7.1.24
   ATP + 3'-dephospho-CoA + 2 H+_p+1 => CoA + ADP  (cytoplasm)
   Genes: YALI1_F13202g

12. ATP:pantothenate 4'-phosphotransferase, EC 2.7.1.33
   ATP + N-pantothenoylcysteine => H+_p+1 + ADP + N-[(R)-4-phosphonopantothenoyl]-L-cysteine  (cytoplasm)
   Genes: YALI1_D33780g

Genes: YALI1_F27761g, YALI1_B24638g, YALI1_D03952g, YALI1_F13202g, YALI1_D24649g, YALI1_D33780g, YALI1_B08123g, YALI1_C09380g, COBRAProtein572, YALI1_C08173g